Pathway: Fatty acid metabolism - Baudoinia panamericana
KEGG pathway bcom01212
Organism: Baudoinia panamericana (Eukaryotes > Fungi > Ascomycetes > Dothideomycetes)
Derived from the reference map by orthology, which does not show that the pathway is active here.
Only part of this genome's gene assignments is listed here.
Class: Pathway map

## Fatty acid biosynthesis, elongation (module M00083, complete in this genome)
1. Acetyl-[acyl-carrier protein] + Malonyl-[acyl-carrier protein] => Acetoacetyl-[acp]. Acetyl-[acyl-carrier protein] + Malonyl-[acyl-carrier protein] <=> Acetoacetyl-[acp] + CO2 + Acyl-carrier protein (R04355, EC 2.3.1.179, 2.3.1.86). Catalysed by fatty acid synthase subunit alpha, fungi type: BAUCODRAFT_144102, BAUCODRAFT_77435; 3-oxoacyl-[acyl-carrier-protein] synthase II: BAUCODRAFT_382208.
2. Acetoacetyl-[acp] => (3R)-3-Hydroxybutanoyl-[acyl-carrier protein]. (3R)-3-Hydroxybutanoyl-[acyl-carrier protein] + NADP+ <=> Acetoacetyl-[acp] + NADPH + H+ (R04533, EC 1.1.1.100, 2.3.1.86). Catalysed by 3-oxoacyl-[acyl-carrier protein] reductase: BAUCODRAFT_146021, BAUCODRAFT_263307, BAUCODRAFT_32509, BAUCODRAFT_36174, BAUCODRAFT_77213; fatty acid synthase subunit alpha, fungi type: BAUCODRAFT_144102, BAUCODRAFT_77435.
3. (3R)-3-Hydroxybutanoyl-[acyl-carrier protein] => But-2-enoyl-[acyl-carrier protein]. (3R)-3-Hydroxybutanoyl-[acyl-carrier protein] <=> But-2-enoyl-[acyl-carrier protein] + H2O (R04428, EC 2.3.1.86). Catalysed by fatty acid synthase subunit beta, fungi type: BAUCODRAFT_151421, BAUCODRAFT_62139.
4. But-2-enoyl-[acyl-carrier protein] => Butyryl-[acp]. Butyryl-[acp] + NADP+ <=> But-2-enoyl-[acyl-carrier protein] + NADPH + H+ (R04430, EC 2.3.1.86, 1.3.1.-). Catalysed by fatty acid synthase subunit beta, fungi type: BAUCODRAFT_151421, BAUCODRAFT_62139; mitochondrial enoyl-[acyl-carrier protein] reductase / trans-2-enoyl-CoA reductase: BAUCODRAFT_151162.
5. Butyryl-[acp] + Malonyl-[acyl-carrier protein] => 3-Oxohexanoyl-[acp]. Butyryl-[acp] + Malonyl-[acyl-carrier protein] <=> 3-Oxohexanoyl-[acp] + CO2 + Acyl-carrier protein (R04952, EC 2.3.1.179, 2.3.1.86). Catalysed by fatty acid synthase subunit alpha, fungi type: BAUCODRAFT_144102, BAUCODRAFT_77435; 3-oxoacyl-[acyl-carrier-protein] synthase II: BAUCODRAFT_382208.
6. 3-Oxohexanoyl-[acp] => (3R)-3-Hydroxyhexanoyl-[acyl-carrier protein]. (3R)-3-Hydroxyhexanoyl-[acyl-carrier protein] + NADP+ <=> 3-Oxohexanoyl-[acp] + NADPH + H+ (R04953, EC 1.1.1.100, 2.3.1.86). Catalysed by 3-oxoacyl-[acyl-carrier protein] reductase: BAUCODRAFT_146021, BAUCODRAFT_263307, BAUCODRAFT_32509, BAUCODRAFT_36174, BAUCODRAFT_77213; fatty acid synthase subunit alpha, fungi type: BAUCODRAFT_144102, BAUCODRAFT_77435.
7. (3R)-3-Hydroxyhexanoyl-[acyl-carrier protein] => trans-Hex-2-enoyl-[acp]. (3R)-3-Hydroxyhexanoyl-[acyl-carrier protein] <=> trans-Hex-2-enoyl-[acp] + H2O (R04954, EC 2.3.1.86). Catalysed by fatty acid synthase subunit beta, fungi type: BAUCODRAFT_151421, BAUCODRAFT_62139.
8. trans-Hex-2-enoyl-[acp] => Hexanoyl-[acp]. Hexanoyl-[acp] + NADP+ <=> trans-Hex-2-enoyl-[acp] + NADPH + H+ (R04956, EC 2.3.1.86, 1.3.1.-). Catalysed by fatty acid synthase subunit beta, fungi type: BAUCODRAFT_151421, BAUCODRAFT_62139; mitochondrial enoyl-[acyl-carrier protein] reductase / trans-2-enoyl-CoA reductase: BAUCODRAFT_151162.
9. Hexanoyl-[acp] + Malonyl-[acyl-carrier protein] => 3-Oxooctanoyl-[acp]. Hexanoyl-[acp] + Malonyl-[acyl-carrier protein] <=> 3-Oxooctanoyl-[acp] + CO2 + Acyl-carrier protein (R04957, EC 2.3.1.179, 2.3.1.86). Catalysed by fatty acid synthase subunit alpha, fungi type: BAUCODRAFT_144102, BAUCODRAFT_77435; 3-oxoacyl-[acyl-carrier-protein] synthase II: BAUCODRAFT_382208.
10. 3-Oxooctanoyl-[acp] => (3R)-3-Hydroxyoctanoyl-[acyl-carrier protein]. (3R)-3-Hydroxyoctanoyl-[acyl-carrier protein] + NADP+ <=> 3-Oxooctanoyl-[acp] + NADPH + H+ (R04536, EC 1.1.1.100, 2.3.1.86). Catalysed by 3-oxoacyl-[acyl-carrier protein] reductase: BAUCODRAFT_146021, BAUCODRAFT_263307, BAUCODRAFT_32509, BAUCODRAFT_36174, BAUCODRAFT_77213; fatty acid synthase subunit alpha, fungi type: BAUCODRAFT_144102, BAUCODRAFT_77435.
11. (3R)-3-Hydroxyoctanoyl-[acyl-carrier protein] => trans-Oct-2-enoyl-[acp]. (3R)-3-Hydroxyoctanoyl-[acyl-carrier protein] <=> trans-Oct-2-enoyl-[acp] + H2O (R04537, EC 2.3.1.86). Catalysed by fatty acid synthase subunit beta, fungi type: BAUCODRAFT_151421, BAUCODRAFT_62139.
12. trans-Oct-2-enoyl-[acp] => Octanoyl-[acp]. Octanoyl-[acp] + NADP+ <=> trans-Oct-2-enoyl-[acp] + NADPH + H+ (R04959, EC 2.3.1.86, 1.3.1.-). Catalysed by fatty acid synthase subunit beta, fungi type: BAUCODRAFT_151421, BAUCODRAFT_62139; mitochondrial enoyl-[acyl-carrier protein] reductase / trans-2-enoyl-CoA reductase: BAUCODRAFT_151162.
13. Octanoyl-[acp] + Malonyl-[acyl-carrier protein] => 3-Oxodecanoyl-[acp]. Octanoyl-[acp] + Malonyl-[acyl-carrier protein] <=> 3-Oxodecanoyl-[acp] + CO2 + Acyl-carrier protein (R04960, EC 2.3.1.179, 2.3.1.86). Catalysed by fatty acid synthase subunit alpha, fungi type: BAUCODRAFT_144102, BAUCODRAFT_77435; 3-oxoacyl-[acyl-carrier-protein] synthase II: BAUCODRAFT_382208.
14. 3-Oxodecanoyl-[acp] => (3R)-3-Hydroxydecanoyl-[acyl-carrier protein]. (3R)-3-Hydroxydecanoyl-[acyl-carrier protein] + NADP+ <=> 3-Oxodecanoyl-[acp] + NADPH (R04534, EC 1.1.1.100, 2.3.1.86). Catalysed by 3-oxoacyl-[acyl-carrier protein] reductase: BAUCODRAFT_146021, BAUCODRAFT_263307, BAUCODRAFT_32509, BAUCODRAFT_36174, BAUCODRAFT_77213; fatty acid synthase subunit alpha, fungi type: BAUCODRAFT_144102, BAUCODRAFT_77435.
15. (3R)-3-Hydroxydecanoyl-[acyl-carrier protein] => trans-Dec-2-enoyl-[acp]. (3R)-3-Hydroxydecanoyl-[acyl-carrier protein] <=> trans-Dec-2-enoyl-[acp] + H2O (R04535, EC 2.3.1.86). Catalysed by fatty acid synthase subunit beta, fungi type: BAUCODRAFT_151421, BAUCODRAFT_62139.
16. trans-Dec-2-enoyl-[acp] => Decanoyl-[acp]. Decanoyl-[acp] + NADP+ <=> trans-Dec-2-enoyl-[acp] + NADPH + H+ (R04962, EC 2.3.1.86, 1.3.1.-). Catalysed by fatty acid synthase subunit beta, fungi type: BAUCODRAFT_151421, BAUCODRAFT_62139; mitochondrial enoyl-[acyl-carrier protein] reductase / trans-2-enoyl-CoA reductase: BAUCODRAFT_151162.
17. Decanoyl-[acp] + Malonyl-[acyl-carrier protein] => 3-Oxododecanoyl-[acp]. Decanoyl-[acp] + Malonyl-[acyl-carrier protein] <=> 3-Oxododecanoyl-[acp] + CO2 + Acyl-carrier protein (R04963, EC 2.3.1.179, 2.3.1.86). Catalysed by fatty acid synthase subunit alpha, fungi type: BAUCODRAFT_144102, BAUCODRAFT_77435; 3-oxoacyl-[acyl-carrier-protein] synthase II: BAUCODRAFT_382208.
18. 3-Oxododecanoyl-[acp] => (3R)-3-Hydroxydodecanoyl-[acyl-carrier protein]. (3R)-3-Hydroxydodecanoyl-[acyl-carrier protein] + NADP+ <=> 3-Oxododecanoyl-[acp] + NADPH + H+ (R04964, EC 1.1.1.100, 2.3.1.86). Catalysed by 3-oxoacyl-[acyl-carrier protein] reductase: BAUCODRAFT_146021, BAUCODRAFT_263307, BAUCODRAFT_32509, BAUCODRAFT_36174, BAUCODRAFT_77213; fatty acid synthase subunit alpha, fungi type: BAUCODRAFT_144102, BAUCODRAFT_77435.
19. (3R)-3-Hydroxydodecanoyl-[acyl-carrier protein] => trans-Dodec-2-enoyl-[acp]. (3R)-3-Hydroxydodecanoyl-[acyl-carrier protein] <=> trans-Dodec-2-enoyl-[acp] + H2O (R04965, EC 2.3.1.86). Catalysed by fatty acid synthase subunit beta, fungi type: BAUCODRAFT_151421, BAUCODRAFT_62139.
20. trans-Dodec-2-enoyl-[acp] => Dodecanoyl-[acyl-carrier protein]. Dodecanoyl-[acyl-carrier protein] + NADP+ <=> trans-Dodec-2-enoyl-[acp] + NADPH + H+ (R04725, EC 2.3.1.86, 1.3.1.-). Catalysed by fatty acid synthase subunit beta, fungi type: BAUCODRAFT_151421, BAUCODRAFT_62139; mitochondrial enoyl-[acyl-carrier protein] reductase / trans-2-enoyl-CoA reductase: BAUCODRAFT_151162.
21. Dodecanoyl-[acyl-carrier protein] + Malonyl-[acyl-carrier protein] => 3-Oxotetradecanoyl-[acp]. Dodecanoyl-[acyl-carrier protein] + Malonyl-[acyl-carrier protein] <=> 3-Oxotetradecanoyl-[acp] + CO2 + Acyl-carrier protein (R04726, EC 2.3.1.179, 2.3.1.86). Catalysed by fatty acid synthase subunit alpha, fungi type: BAUCODRAFT_144102, BAUCODRAFT_77435; 3-oxoacyl-[acyl-carrier-protein] synthase II: BAUCODRAFT_382208.
22. 3-Oxotetradecanoyl-[acp] => (3R)-3-Hydroxytetradecanoyl-[acyl-carrier protein]. (3R)-3-Hydroxytetradecanoyl-[acyl-carrier protein] + NADP+ <=> 3-Oxotetradecanoyl-[acp] + NADPH + H+ (R04566, EC 1.1.1.100, 2.3.1.86). Catalysed by 3-oxoacyl-[acyl-carrier protein] reductase: BAUCODRAFT_146021, BAUCODRAFT_263307, BAUCODRAFT_32509, BAUCODRAFT_36174, BAUCODRAFT_77213; fatty acid synthase subunit alpha, fungi type: BAUCODRAFT_144102, BAUCODRAFT_77435.
23. (3R)-3-Hydroxytetradecanoyl-[acyl-carrier protein] => trans-Tetradec-2-enoyl-[acp]. (3R)-3-Hydroxytetradecanoyl-[acyl-carrier protein] <=> trans-Tetradec-2-enoyl-[acp] + H2O (R04568, EC 2.3.1.86). Catalysed by fatty acid synthase subunit beta, fungi type: BAUCODRAFT_151421, BAUCODRAFT_62139.
24. trans-Tetradec-2-enoyl-[acp] => Tetradecanoyl-[acp]. Tetradecanoyl-[acp] + NADP+ <=> trans-Tetradec-2-enoyl-[acp] + NADPH + H+ (R04967, EC 2.3.1.86, 1.3.1.-). Catalysed by fatty acid synthase subunit beta, fungi type: BAUCODRAFT_151421, BAUCODRAFT_62139; mitochondrial enoyl-[acyl-carrier protein] reductase / trans-2-enoyl-CoA reductase: BAUCODRAFT_151162.
25. Tetradecanoyl-[acp] + Malonyl-[acyl-carrier protein] => 3-Oxohexadecanoyl-[acp]. Tetradecanoyl-[acp] + Malonyl-[acyl-carrier protein] <=> 3-Oxohexadecanoyl-[acp] + CO2 + Acyl-carrier protein (R04968, EC 2.3.1.179, 2.3.1.86). Catalysed by fatty acid synthase subunit alpha, fungi type: BAUCODRAFT_144102, BAUCODRAFT_77435; 3-oxoacyl-[acyl-carrier-protein] synthase II: BAUCODRAFT_382208.
26. 3-Oxohexadecanoyl-[acp] => (3R)-3-Hydroxypalmitoyl-[acyl-carrier protein]. (3R)-3-Hydroxypalmitoyl-[acyl-carrier protein] + NADP+ <=> 3-Oxohexadecanoyl-[acp] + NADPH + H+ (R04543, EC 1.1.1.100, 2.3.1.86). Catalysed by 3-oxoacyl-[acyl-carrier protein] reductase: BAUCODRAFT_146021, BAUCODRAFT_263307, BAUCODRAFT_32509, BAUCODRAFT_36174, BAUCODRAFT_77213; fatty acid synthase subunit alpha, fungi type: BAUCODRAFT_144102, BAUCODRAFT_77435.
27. (3R)-3-Hydroxypalmitoyl-[acyl-carrier protein] => trans-Hexadec-2-enoyl-[acp]. (3R)-3-Hydroxypalmitoyl-[acyl-carrier protein] <=> trans-Hexadec-2-enoyl-[acp] + H2O (R04544, EC 2.3.1.86). Catalysed by fatty acid synthase subunit beta, fungi type: BAUCODRAFT_151421, BAUCODRAFT_62139.
28. trans-Hexadec-2-enoyl-[acp] => Hexadecanoyl-[acp]. Hexadecanoyl-[acp] + NADP+ <=> trans-Hexadec-2-enoyl-[acp] + NADPH + H+ (R04970, EC 2.3.1.86, 1.3.1.-). Catalysed by fatty acid synthase subunit beta, fungi type: BAUCODRAFT_151421, BAUCODRAFT_62139; mitochondrial enoyl-[acyl-carrier protein] reductase / trans-2-enoyl-CoA reductase: BAUCODRAFT_151162.

## Fatty acid biosynthesis, initiation (module M00082, complete in this genome)
1. Acetyl-CoA => Malonyl-CoA. ATP + Acetyl-CoA + HCO3- <=> ADP + Orthophosphate + Malonyl-CoA (R00742, EC 6.4.1.2). Catalysed by acetyl-CoA carboxylase / biotin carboxylase 1: BAUCODRAFT_36199.
2. Malonyl-CoA => Malonyl-[acyl-carrier protein]. Malonyl-CoA + Acyl-carrier protein <=> CoA + Malonyl-[acyl-carrier protein] (R01626, EC 2.3.1.39, 2.3.1.86). Catalysed by [acyl-carrier-protein] S-malonyltransferase: BAUCODRAFT_438777; fatty acid synthase subunit beta, fungi type: BAUCODRAFT_151421, BAUCODRAFT_62139.
3. From the substrate of step 1: Acetyl-CoA => Acetyl-[acyl-carrier protein]. Acetyl-CoA + Acyl-carrier protein <=> CoA + Acetyl-[acyl-carrier protein] (R01624, EC 2.3.1.86). Catalysed by fatty acid synthase subunit beta, fungi type: BAUCODRAFT_151421, BAUCODRAFT_62139.
4. Acetyl-[acyl-carrier protein] + Malonyl-[acyl-carrier protein] => Acetoacetyl-[acp]. Reaction R04355 (BAUCODRAFT_144102, BAUCODRAFT_77435, BAUCODRAFT_382208), as in step 1 of module M00083.

## beta-Oxidation (module M00087, partly present)
1. Palmitoyl-CoA => trans-Hexadec-2-enoyl-CoA. Palmitoyl-CoA + FAD <=> trans-Hexadec-2-enoyl-CoA + FADH2 (R01279, EC 1.3.3.6, 1.3.8.7). Catalysed by acyl-CoA oxidase: BAUCODRAFT_433376, BAUCODRAFT_554654; acyl-CoA dehydrogenase: BAUCODRAFT_118241, BAUCODRAFT_32934.
2. trans-Hexadec-2-enoyl-CoA <=> (S)-3-Hydroxyhexadecanoyl-CoA. (S)-3-Hydroxyhexadecanoyl-CoA <=> trans-Hexadec-2-enoyl-CoA + H2O (R04738, EC 4.2.1.17). Catalysed by enoyl-CoA hydratase: BAUCODRAFT_114991.
3. (S)-3-Hydroxyhexadecanoyl-CoA <=> 3-Oxopalmitoyl-CoA. Reaction R04737.
4. 3-Oxopalmitoyl-CoA <=> Tetradecanoyl-CoA + Acetyl-CoA. Tetradecanoyl-CoA + Acetyl-CoA <=> CoA + 3-Oxopalmitoyl-CoA (R03991, EC 2.3.1.16). Catalysed by acetyl-CoA acyltransferase 1: BAUCODRAFT_146808, BAUCODRAFT_156666, BAUCODRAFT_262728.
5. Tetradecanoyl-CoA => trans-Tetradec-2-enoyl-CoA. Tetradecanoyl-CoA + FAD <=> trans-Tetradec-2-enoyl-CoA + FADH2 (R03990, EC 1.3.3.6, 1.3.8.7). Catalysed by acyl-CoA oxidase: BAUCODRAFT_433376, BAUCODRAFT_554654; acyl-CoA dehydrogenase: BAUCODRAFT_118241, BAUCODRAFT_32934.
6. trans-Tetradec-2-enoyl-CoA <=> (S)-3-Hydroxytetradecanoyl-CoA. (S)-3-Hydroxytetradecanoyl-CoA <=> trans-Tetradec-2-enoyl-CoA + H2O (R04740, EC 4.2.1.17). Catalysed by enoyl-CoA hydratase: BAUCODRAFT_114991.
7. (S)-3-Hydroxytetradecanoyl-CoA <=> 3-Oxotetradecanoyl-CoA. Reaction R04739.
8. 3-Oxotetradecanoyl-CoA <=> Lauroyl-CoA + Acetyl-CoA. Lauroyl-CoA + Acetyl-CoA <=> CoA + 3-Oxotetradecanoyl-CoA (R03858, EC 2.3.1.16). Catalysed by acetyl-CoA acyltransferase 1: BAUCODRAFT_146808, BAUCODRAFT_156666, BAUCODRAFT_262728.
9. Lauroyl-CoA => 2-trans-Dodecenoyl-CoA. Lauroyl-CoA + FAD <=> 2-trans-Dodecenoyl-CoA + FADH2 (R03857, EC 1.3.3.6, 1.3.8.7). Catalysed by acyl-CoA oxidase: BAUCODRAFT_433376, BAUCODRAFT_554654; acyl-CoA dehydrogenase: BAUCODRAFT_118241, BAUCODRAFT_32934.
10. 2-trans-Dodecenoyl-CoA <=> (S)-3-Hydroxydodecanoyl-CoA. (S)-3-Hydroxydodecanoyl-CoA <=> 2-trans-Dodecenoyl-CoA + H2O (R04170, EC 4.2.1.17). Catalysed by enoyl-CoA hydratase: BAUCODRAFT_114991.
11. (S)-3-Hydroxydodecanoyl-CoA <=> 3-Oxododecanoyl-CoA. Reaction R04741.
12. 3-Oxododecanoyl-CoA <=> Decanoyl-CoA + Acetyl-CoA. Decanoyl-CoA + Acetyl-CoA <=> CoA + 3-Oxododecanoyl-CoA (R04742, EC 2.3.1.16). Catalysed by acetyl-CoA acyltransferase 1: BAUCODRAFT_146808, BAUCODRAFT_156666, BAUCODRAFT_262728.
13. Decanoyl-CoA => trans-Dec-2-enoyl-CoA. Decanoyl-CoA + FAD <=> trans-Dec-2-enoyl-CoA + FADH2 (R04754, EC 1.3.3.6, 1.3.8.7). Catalysed by acyl-CoA oxidase: BAUCODRAFT_433376, BAUCODRAFT_554654; acyl-CoA dehydrogenase: BAUCODRAFT_118241, BAUCODRAFT_32934.
14. trans-Dec-2-enoyl-CoA <=> (S)-Hydroxydecanoyl-CoA. (S)-Hydroxydecanoyl-CoA <=> trans-Dec-2-enoyl-CoA + H2O (R04744, EC 4.2.1.17). Catalysed by enoyl-CoA hydratase: BAUCODRAFT_114991.
15. (S)-Hydroxydecanoyl-CoA <=> 3-Oxodecanoyl-CoA. Reaction R04743.
16. 3-Oxodecanoyl-CoA <=> Octanoyl-CoA + Acetyl-CoA. Octanoyl-CoA + Acetyl-CoA <=> CoA + 3-Oxodecanoyl-CoA (R03778, EC 2.3.1.16). Catalysed by acetyl-CoA acyltransferase 1: BAUCODRAFT_146808, BAUCODRAFT_156666, BAUCODRAFT_262728.
17. Octanoyl-CoA => trans-Oct-2-enoyl-CoA. Octanoyl-CoA + FAD <=> trans-Oct-2-enoyl-CoA + FADH2 (R03777, EC 1.3.3.6, 1.3.8.7). Catalysed by acyl-CoA oxidase: BAUCODRAFT_433376, BAUCODRAFT_554654; acyl-CoA dehydrogenase: BAUCODRAFT_118241, BAUCODRAFT_32934.
18. trans-Oct-2-enoyl-CoA <=> (S)-3-Hydroxyoctanoyl-CoA. (S)-3-Hydroxyoctanoyl-CoA <=> trans-Oct-2-enoyl-CoA + H2O (R04746, EC 4.2.1.17). Catalysed by enoyl-CoA hydratase: BAUCODRAFT_114991.
19. (S)-3-Hydroxyoctanoyl-CoA <=> 3-Oxooctanoyl-CoA. Reaction R04745.
20. 3-Oxooctanoyl-CoA <=> Hexanoyl-CoA + Acetyl-CoA. Hexanoyl-CoA + Acetyl-CoA <=> CoA + 3-Oxooctanoyl-CoA (R04747, EC 2.3.1.16). Catalysed by acetyl-CoA acyltransferase 1: BAUCODRAFT_146808, BAUCODRAFT_156666, BAUCODRAFT_262728.
21. Hexanoyl-CoA => trans-Hex-2-enoyl-CoA. Hexanoyl-CoA + FAD <=> trans-Hex-2-enoyl-CoA + FADH2 (R04751, EC 1.3.3.6, 1.3.8.5, 1.3.8.7). Catalysed by acyl-CoA oxidase: BAUCODRAFT_433376, BAUCODRAFT_554654; acyl-CoA dehydrogenase: BAUCODRAFT_118241, BAUCODRAFT_32934; short-chain 2-methylacyl-CoA dehydrogenase: BAUCODRAFT_31007.
22. trans-Hex-2-enoyl-CoA <=> (S)-Hydroxyhexanoyl-CoA. (S)-Hydroxyhexanoyl-CoA <=> trans-Hex-2-enoyl-CoA + H2O (R04749, EC 4.2.1.17). Catalysed by enoyl-CoA hydratase: BAUCODRAFT_114991.
23. (S)-Hydroxyhexanoyl-CoA <=> 3-Oxohexanoyl-CoA. Reaction R04748.
24. 3-Oxohexanoyl-CoA <=> Butanoyl-CoA + Acetyl-CoA. Acetyl-CoA + Butanoyl-CoA <=> CoA + 3-Oxohexanoyl-CoA (R01177, EC 2.3.1.16, 2.3.1.9). Catalysed by acetyl-CoA C-acetyltransferase: BAUCODRAFT_34953, BAUCODRAFT_61941; acetyl-CoA acyltransferase 1: BAUCODRAFT_146808, BAUCODRAFT_156666, BAUCODRAFT_262728.
25. Butanoyl-CoA <=> Crotonoyl-CoA. Butanoyl-CoA + FAD <=> FADH2 + Crotonoyl-CoA (R01175, EC 1.3.3.6, 1.3.8.7). Catalysed by acyl-CoA oxidase: BAUCODRAFT_433376, BAUCODRAFT_554654; acyl-CoA dehydrogenase: BAUCODRAFT_118241, BAUCODRAFT_32934; short-chain 2-methylacyl-CoA dehydrogenase: BAUCODRAFT_31007.
26. Crotonoyl-CoA <=> (S)-3-Hydroxybutanoyl-CoA. (S)-3-Hydroxybutanoyl-CoA <=> Crotonoyl-CoA + H2O (R03026, EC 4.2.1.17). Catalysed by enoyl-CoA hydratase: BAUCODRAFT_114991.
27. (S)-3-Hydroxybutanoyl-CoA <=> Acetoacetyl-CoA. Reaction R01975.
28. Acetoacetyl-CoA <=> Acetyl-CoA. 2 Acetyl-CoA <=> CoA + Acetoacetyl-CoA (R00238, EC 2.3.1.16, 2.3.1.9). Catalysed by acetyl-CoA C-acetyltransferase: BAUCODRAFT_34953, BAUCODRAFT_61941; acetyl-CoA acyltransferase 1: BAUCODRAFT_146808, BAUCODRAFT_156666, BAUCODRAFT_262728.

## beta-Oxidation, peroxisome, VLCFA (module M00861, partly present)
1. (6Z,9Z,12Z,15Z,18Z,21Z)-Tetracosahexaenoyl-CoA => (2E,6Z,9Z,12Z,15Z,18Z,21Z)-Tetracosaheptaenoyl-CoA. (6Z,9Z,12Z,15Z,18Z,21Z)-Tetracosahexaenoyl-CoA + Oxygen <=> (2E,6Z,9Z,12Z,15Z,18Z,21Z)-Tetracosaheptaenoyl-CoA + Hydrogen peroxide (R07934, EC 1.3.3.6). Catalysed by acyl-CoA oxidase: BAUCODRAFT_433376, BAUCODRAFT_554654.
2. (2E,6Z,9Z,12Z,15Z,18Z,21Z)-Tetracosaheptaenoyl-CoA => (3R,6Z,9Z,12Z,15Z,18Z,21Z)-3-Hydroxytetracosahexaenoyl-CoA. Reaction R07935.
3. (3R,6Z,9Z,12Z,15Z,18Z,21Z)-3-Hydroxytetracosahexaenoyl-CoA => (6Z,9Z,12Z,15Z,18Z,21Z)-3-Oxotetracosahexaenoyl-CoA. Reaction R07936.
4. (6Z,9Z,12Z,15Z,18Z,21Z)-3-Oxotetracosahexaenoyl-CoA => (4Z,7Z,10Z,13Z,16Z,19Z)-Docosahexaenoyl-CoA. (4Z,7Z,10Z,13Z,16Z,19Z)-Docosahexaenoyl-CoA + Acetyl-CoA <=> CoA + (6Z,9Z,12Z,15Z,18Z,21Z)-3-Oxotetracosahexaenoyl-CoA (R07937, EC 2.3.1.16, 2.3.1.176). Catalysed by acetyl-CoA acyltransferase 1: BAUCODRAFT_146808, BAUCODRAFT_156666, BAUCODRAFT_262728; sterol carrier protein 2: BAUCODRAFT_144858, BAUCODRAFT_449474.
5. New starting compound: (6Z,9Z,12Z,15Z,18Z)-Tetracosapentaenoyl-CoA => (2E,6Z,9Z,12Z,15Z,18Z)-Tetracosahexaenoyl-CoA. (6Z,9Z,12Z,15Z,18Z)-Tetracosapentaenoyl-CoA + Oxygen <=> (2E,6Z,9Z,12Z,15Z,18Z)-Tetracosahexaenoyl-CoA + Hydrogen peroxide (R07950, EC 1.3.3.6). Catalysed by acyl-CoA oxidase: BAUCODRAFT_433376, BAUCODRAFT_554654.
6. (2E,6Z,9Z,12Z,15Z,18Z)-Tetracosahexaenoyl-CoA => (3R,6Z,9Z,12Z,15Z,18Z)-3-Hydroxytetracosapentaenoyl-CoA. Reaction R07951.
7. (3R,6Z,9Z,12Z,15Z,18Z)-3-Hydroxytetracosapentaenoyl-CoA => (6Z,9Z,12Z,15Z,18Z)-3-Oxotetracosapentaenoyl-CoA. Reaction R07952.
8. (6Z,9Z,12Z,15Z,18Z)-3-Oxotetracosapentaenoyl-CoA => (4Z,7Z,10Z,13Z,16Z)-Docosapentaenoyl-CoA. (4Z,7Z,10Z,13Z,16Z)-Docosapentaenoyl-CoA + Acetyl-CoA <=> CoA + (6Z,9Z,12Z,15Z,18Z)-3-Oxotetracosapentaenoyl-CoA (R07953, EC 2.3.1.16, 2.3.1.176). Catalysed by acetyl-CoA acyltransferase 1: BAUCODRAFT_146808, BAUCODRAFT_156666, BAUCODRAFT_262728; sterol carrier protein 2: BAUCODRAFT_144858, BAUCODRAFT_449474.

## Further reactions
  trans-Hex-2-enoyl-CoA => Hexanoyl-CoA. trans-Hex-2-enoyl-CoA + NADPH + H+ <=> Hexanoyl-CoA + NADP+ (R06985, EC 1.3.1.38). Catalysed by mitochondrial enoyl-[acyl-carrier protein] reductase / trans-2-enoyl-CoA reductase: BAUCODRAFT_151162.
  trans-Oct-2-enoyl-CoA => Octanoyl-CoA. Octanoyl-CoA + NADP+ <=> trans-Oct-2-enoyl-CoA + NADPH + H+ (R03776, EC 1.3.1.38). Catalysed by mitochondrial enoyl-[acyl-carrier protein] reductase / trans-2-enoyl-CoA reductase: BAUCODRAFT_151162.
  trans-Dec-2-enoyl-CoA => Decanoyl-CoA. Decanoyl-CoA + NADP+ <=> trans-Dec-2-enoyl-CoA + NADPH + H+ (R04753, EC 1.3.1.38). Catalysed by mitochondrial enoyl-[acyl-carrier protein] reductase / trans-2-enoyl-CoA reductase: BAUCODRAFT_151162.
  2-trans-Dodecenoyl-CoA => Lauroyl-CoA. Lauroyl-CoA + NADP+ <=> 2-trans-Dodecenoyl-CoA + NADPH + H+ (R03856, EC 1.3.1.38). Catalysed by mitochondrial enoyl-[acyl-carrier protein] reductase / trans-2-enoyl-CoA reductase: BAUCODRAFT_151162.
  trans-Tetradec-2-enoyl-CoA => Tetradecanoyl-CoA. Tetradecanoyl-CoA + NADP+ <=> trans-Tetradec-2-enoyl-CoA + NADPH + H+ (R03989, EC 1.3.1.38). Catalysed by mitochondrial enoyl-[acyl-carrier protein] reductase / trans-2-enoyl-CoA reductase: BAUCODRAFT_151162.
  trans-Hexadec-2-enoyl-CoA => Palmitoyl-CoA. Palmitoyl-CoA + NADP+ <=> trans-Hexadec-2-enoyl-CoA + NADPH + H+ (R01278, EC 1.3.1.38). Catalysed by mitochondrial enoyl-[acyl-carrier protein] reductase / trans-2-enoyl-CoA reductase: BAUCODRAFT_151162.
  Hexadecanoic acid => Palmitoyl-CoA. ATP + Hexadecanoic acid + CoA <=> AMP + Palmitoyl-CoA + Diphosphate (R01280, EC 6.2.1.3). Catalysed by long-chain-fatty-acid---CoA ligase: BAUCODRAFT_241156, BAUCODRAFT_470013.
  Hexadecanoyl-[acp] => 3-Oxostearoyl-[acp]. Hexadecanoyl-[acp] + Malonyl-[acyl-carrier protein] <=> 3-Oxostearoyl-[acp] + Acyl-carrier protein + CO2 (R07762, EC 2.3.1.179, 2.3.1.199). Catalysed by 3-oxoacyl-[acyl-carrier-protein] synthase II: BAUCODRAFT_382208; fatty acid elongase 3: BAUCODRAFT_214158.
  3-Oxostearoyl-[acp] => (3R)-3-Hydroxyoctadecanoyl-[acyl-carrier protein]. 3-Oxostearoyl-[acp] + NADPH + H+ <=> (3R)-3-Hydroxyoctadecanoyl-[acyl-carrier protein] + NADP+ (R07763, EC 1.1.1.100). Catalysed by 3-oxoacyl-[acyl-carrier protein] reductase: BAUCODRAFT_146021, BAUCODRAFT_263307, BAUCODRAFT_32509, BAUCODRAFT_36174, BAUCODRAFT_77213.
  Hexadecanoyl-[acp] => Palmitoyl-CoA. Hexadecanoyl-[acp] + CoA <=> Palmitoyl-CoA + Acyl-carrier protein (R10700, EC 2.3.1.86). Catalysed by fatty acid synthase subunit beta, fungi type: BAUCODRAFT_151421, BAUCODRAFT_62139.
  Palmitoyl-CoA => Hexadecanoic acid. Palmitoyl-CoA + H2O <=> CoA + Hexadecanoic acid (R01274, EC 3.1.2.22). Catalysed by palmitoyl-protein thioesterase: BAUCODRAFT_47526.
  Palmitoyl-CoA => 3-Oxostearoyl-CoA. Malonyl-CoA + Palmitoyl-CoA <=> 3-Oxostearoyl-CoA + CoA + CO2 (R07758, EC 2.3.1.199). Catalysed by fatty acid elongase 3: BAUCODRAFT_214158.
  3-Oxostearoyl-CoA => 3-Hydroxyoctadecanoyl-CoA. 3-Oxostearoyl-CoA + NADPH + H+ <=> 3-Hydroxyoctadecanoyl-CoA + NADP+ (R07759, EC 1.1.1.330). Catalysed by 17beta-estradiol 17-dehydrogenase / very-long-chain 3-oxoacyl-CoA reductase: BAUCODRAFT_147123, BAUCODRAFT_76175, BAUCODRAFT_80496.
  3-Hydroxyoctadecanoyl-CoA => (2E)-Octadecenoyl-CoA. 3-Hydroxyoctadecanoyl-CoA <=> (2E)-Octadecenoyl-CoA + H2O (R07760, EC 4.2.1.134). Catalysed by very-long-chain (3R)-3-hydroxyacyl-CoA dehydratase: BAUCODRAFT_32422.
  (2E)-Octadecenoyl-CoA => Stearoyl-CoA. (2E)-Octadecenoyl-CoA + NADPH + H+ <=> Stearoyl-CoA + NADP+ (R07761, EC 1.3.1.93). Catalysed by very-long-chain enoyl-CoA reductase: BAUCODRAFT_34915.
  Links Stearoyl-CoA and Oleoyl-CoA. Stearoyl-CoA + 2 Ferrocytochrome b5 + Oxygen + 2 H+ <=> Oleoyl-CoA + 2 Ferricytochrome b5 + 2 H2O (R02222, EC 1.14.19.1). Catalysed by stearoyl-CoA desaturase (Delta-9 desaturase): BAUCODRAFT_243064.
  Links Oleoyl-CoA and Linoleoyl-CoA. Oleoyl-CoA + 2 Ferrocytochrome b5 + Oxygen + 2 H+ <=> Linoleoyl-CoA + 2 Ferricytochrome b5 + 2 H2O (R11043, EC 1.14.19.6). Catalysed by omega-6 fatty acid desaturase / acyl-lipid omega-6 desaturase (Delta-12 desaturase): BAUCODRAFT_24063.
  Malonate => Malonyl-CoA. ATP + Malonate + CoA <=> AMP + Diphosphate + Malonyl-CoA (R12300, EC 6.2.1.76, 6.2.1.-). Catalysed by malonyl-CoA/methylmalonyl-CoA synthetase: BAUCODRAFT_578721, BAUCODRAFT_73329.

## Modules complete in this genome
  beta-Oxidation, acyl-CoA synthesis (M00086)
  Fatty acid elongation in endoplasmic reticulum (M00415)
  Fatty acid biosynthesis, initiation (M00082)
  Fatty acid biosynthesis, elongation (M00083)
